One subsystem of miBC2022_Adlercreutzia_murintestinalis_DSM112345-draft (thh32/MiMiC2), a genome-scale metabolic model of an organism or community that the file does not name: 3 reactions and 23 genes.

1. ATP phosphohydrolase (protein-secreting), EC 7.6.2.2, 3.6.3.44
   H2O + ATP -> H+ + ADP + Phosphate  (cytosol)
   Genes: ((NODE_10_length_88145_cov_15.528648_40972_39170 or NODE_10_length_88145_cov_15.528648_38909_37389 or NODE_10_length_88145_cov_15.528648_6199_4745 or NODE_10_length_88145_cov_15.528648_29299_29991 or NODE_12_length_66642_cov_15.469842_37907_37032 or NODE_16_length_57780_cov_17.549400_41435_42181 or NODE_1_length_149582_cov_16.118143_43118_43858 or NODE_23_length_30462_cov_14.900444_26332_25616 or NODE_4_length_115704_cov_15.008121_106927_106004 or NODE_4_length_115704_cov_15.008121_17070_17837 or NODE_4_length_115704_cov_15.008121_15859_16662 or NODE_5_length_114693_cov_14.935855_68572_70155 or NODE_5_length_114693_cov_14.935855_62686_60968 or NODE_7_length_93220_cov_16.225363_75551_74049 or NODE_8_length_92027_cov_14.737673_61992_60541 or NODE_8_length_92027_cov_14.737673_30570_29593) and NODE_14_length_62154_cov_15.317010_8221_9027 and NODE_15_length_57909_cov_14.628095_32020_34887 and NODE_4_length_115704_cov_15.008121_56774_58327 and NODE_4_length_115704_cov_15.008121_59370_60716 and NODE_5_length_114693_cov_14.935855_70425_72203 and NODE_5_length_114693_cov_14.935855_63999_62743) or NODE_19_length_43065_cov_17.716316_17293_17973

2. Maltose-ABC transport, EC 7.5.2.1, 3.6.3.19
   H2O [cytosol] + ATP [cytosol] + Maltose [extracellular space] -> H+ [cytosol] + ADP [cytosol] + Phosphate [cytosol] + Maltose [cytosol]
   Genes: NODE_10_length_88145_cov_15.528648_29299_29991

3. ATP phosphohydrolase (disaccharide-importing), EC 7.5.2.1, 3.6.3.19
   H2O [cytosol] + ATP [cytosol] + Amylotriose [extracellular space] -> H+ [cytosol] + ADP [cytosol] + Phosphate [cytosol] + Amylotriose [cytosol]
   Genes: NODE_10_length_88145_cov_15.528648_29299_29991

Subsystem: EXC-STARCH-N27